SRR9219958.asm1 (Gibbons-Lab/2021_microbiome_course_data): Tyrosine, Tryptophan, and Phenylalanine Metabolism
Organism: an organism or community that the file does not name
24 reactions and 28 genes.
The model file names no subsystems; reactions are grouped by the subsystem or pathway that their identifiers have in BiGG, VMH, KEGG or MetaCyc, so a group may be only a fragment of its pathway.

1. Amidase, EC 3.5.1.11, 3.5.1.4
   H2O + 2 Phenylacetamide -> Ammonium + Phenylacetic acid  (cytosol)
   Genes: k141_123_22 or k141_12_36
   KEGG R02540; MetaNetX MNXR95813

2. 3-deoxy-D-arabino-heptulosonate 7-phosphate synthetase, EC 2.5.1.54
   D-Erythrose 4-phosphate + H2O + Phosphoenolpyruvate -> 2-Dehydro-3-deoxy-D-arabino-heptonate 7-phosphate + Phosphate  (cytosol)
   Genes: k141_140_28 or k141_36_6
   Rhea 14717, 14718; KEGG R01826; MetaNetX MNXR97218

3. 3-dehydroquinate synthase, EC 4.2.3.4
   2-Dehydro-3-deoxy-D-arabino-heptonate 7-phosphate -> 3-Dehydroquinate + Phosphate  (cytosol)
   Genes: k141_140_29
   Rhea 21968, 21969; KEGG R03083; MetaNetX MNXR97447

4. 3-dehydroquinate dehydratase, irreversible, EC 4.2.1.10
   3-Dehydroquinate -> 3-Dehydroshikimate + H2O  (cytosol)
   Genes: k141_140_29 or k141_154_5 or k141_23_22 or k141_56_62
   Rhea 21096, 21097; KEGG R03084; MetaNetX MNXR97449

5. Shikimate dehydrogenase, EC 1.1.1.25, 1.1.1.282
   3-Dehydroshikimate + H+ + NADPH <-> NADP+ + Shikimate  (cytosol)
   Genes: k141_140_29 or k141_36_7
   Rhea 17737, 17738; KEGG R02413; MetaNetX MNXR104378

6. Shikimate kinase, EC 2.7.1.71
   ATP + Shikimate -> ADP + H+ + Shikimate 5-phosphate  (cytosol)
   Genes: k141_140_29 or k141_140_33
   Rhea 13121, 13122; KEGG R02412; MetaNetX MNXR104379

7. 3-phosphoshikimate 1-carboxyvinyltransferase, EC 2.5.1.19
   Phosphoenolpyruvate + Shikimate 5-phosphate <-> 5-O-(1-Carboxyvinyl)-3-phosphoshikimate + Phosphate  (cytosol)
   Genes: k141_140_29 or k141_140_32
   Rhea 21256, 21257; KEGG R03460; MetaNetX MNXR103226

8. Chorismate synthase, EC 4.2.3.5
   5-O-(1-Carboxyvinyl)-3-phosphoshikimate -> Chorismate + Phosphate  (cytosol)
   Genes: k141_140_30
   Rhea 21020, 21021; KEGG R01714; MetaNetX MNXR96709

9. Anthranilate synthase, EC 4.1.3.27
   Chorismate + L-Glutamine -> Anthranilate + L-Glutamate + H+ + Pyruvate  (cytosol)
   Genes: k141_133_21 or k141_133_22 or k141_133_23 or (k141_133_20 and k141_133_23) or (k141_133_21 and k141_133_23) or (k141_133_22 and k141_133_23)
   Rhea 21732, 21733; KEGG R00986; MetaNetX MNXR95843

10. Anthranilate phosphoribosyltransferase, EC 2.4.2.18
   Anthranilate + 5-Phospho-alpha-D-ribose 1-diphosphate -> Diphosphate + N-(5-Phospho-D-ribosyl)anthranilate  (cytosol)
   Genes: k141_133_21 or k141_133_23
   Rhea 11768, 11769; KEGG R01073; MetaNetX MNXR95842

11. Phosphoribosylanthranilate isomerase (irreversible), EC 5.3.1.24
   N-(5-Phospho-D-ribosyl)anthranilate -> 1-(2-Carboxyphenylamino)-1-deoxy-D-ribulose 5-phosphate  (cytosol)
   Genes: k141_133_19 or k141_133_20
   Rhea 21540, 21541; KEGG R03509; MetaNetX MNXR103156

12. Indole-3-glycerol-phosphate synthase, EC 4.1.1.48
   1-(2-Carboxyphenylamino)-1-deoxy-D-ribulose 5-phosphate + H+ -> C'-(3-Indolyl)-glycerol 3-phosphate + CO2 + H2O  (cytosol)
   Genes: k141_133_20
   Rhea 23476, 23477; KEGG R03508; MetaNetX MNXR100814

13. Tryptophan synthase (indoleglycerol phosphate), EC 4.2.1.20
   C'-(3-Indolyl)-glycerol 3-phosphate + L-Serine -> Glyceraldehyde 3-phosphate + H2O + L-Tryptophan  (cytosol)
   Genes: k141_133_17 or k141_133_18 or (k141_133_17 and k141_133_18)
   Rhea 10532, 10533; KEGG R02722; MetaNetX MNXR104343

14. Tryptophan synthase (indoleglycerol phosphate), EC 4.1.2.8, 4.2.1.20
   C'-(3-Indolyl)-glycerol 3-phosphate -> Glyceraldehyde 3-phosphate + Indole  (cytosol)
   Genes: k141_133_17 or k141_133_18 or (k141_133_17 and k141_133_18)
   Rhea 14081, 14082; KEGG R02340; MetaNetX MNXR99889

15. Tryptophan synthase (indole), EC 4.2.1.122, 4.2.1.20
   Indole + L-Serine -> H2O + L-Tryptophan  (cytosol)
   Genes: k141_133_18 or (k141_133_17 and k141_133_18)
   Rhea 26434, 26435; KEGG R00674; MetaNetX MNXR104946

16. Phenylalanine transaminase, EC 2.6.1.1, 2.6.1.5, 2.6.1.57, 2.6.1.9
   2-Oxoglutarate + L-Phenylalanine <-> L-Glutamate + Phenylpyruvate  (cytosol)
   Genes: k141_0_16 or k141_112_29 or k141_140_15 or k141_165_64 or k141_74_57 or k141_74_96
   Rhea 25152, 25153; KEGG R00694; MetaNetX MNXR126234

17. Tyrosine transaminase, EC 2.6.1.1, 2.6.1.5, 2.6.1.57, 2.6.1.9
   2-Oxoglutarate + L-Tyrosine <-> 3-(4-Hydroxyphenyl)pyruvate + L-Glutamate  (cytosol)
   Genes: k141_0_16 or k141_112_29 or k141_140_15 or k141_165_64 or k141_74_57 or k141_74_96
   Rhea 15093, 15094; KEGG R00734; MetaNetX MNXR105000

18. Tyrosine transaminase  irreversible, EC 2.6.1.1, 2.6.1.5, 2.6.1.57, 2.6.1.9
   3-(4-Hydroxyphenyl)pyruvate + L-Glutamate -> 2-Oxoglutarate + L-Tyrosine  (cytosol)
   Genes: k141_112_29
   Rhea 15093, 15094; KEGG R00734; MetaNetX MNXR105000

19. Chorismate mutase, EC 5.4.99.5
   Chorismate -> Prephenate  (cytosol)
   Genes: k141_117_36 or k141_140_28 or k141_140_34 or k141_36_6
   Rhea 13897, 13898; KEGG R01715; MetaNetX MNXR96708

20. Prephenate dehydrogenase, EC 1.3.1.12
   NAD+ + Prephenate -> 3-(4-Hydroxyphenyl)pyruvate + CO2 + NADH  (cytosol)
   Genes: k141_140_31 or k141_140_32
   Rhea 13869, 13870; KEGG R01728; MetaNetX MNXR103121

21. Prephenate dehydrogenase  NADP, EC 1.3.1.13
   NADP+ + Prephenate -> 3-(4-Hydroxyphenyl)pyruvate + CO2 + NADPH  (cytosol)
   Genes: k141_140_31
   Rhea 21640, 21641; KEGG R01730; MetaNetX MNXR103122

22. Prephenate dehydratase, EC 4.2.1.51, 4.2.1.91
   H+ + Prephenate -> CO2 + H2O + Phenylpyruvate  (cytosol)
   Genes: k141_117_36 or k141_140_34
   Rhea 21648, 21649; KEGG R01373; MetaNetX MNXR126086

23. Quinate dehydrogenase, EC 1.1.1.24, 1.1.1.282
   NAD+ + Quinate -> 3-Dehydroquinate + H+ + NADH  (cytosol)
   Genes: k141_36_7
   Rhea 22364, 22365; KEGG R01872; MetaNetX MNXR103398

24. Quinate dehydrogenase (NADP)
   NADP+ + Quinate -> 3-Dehydroquinate + H+ + NADPH  (cytosol)
   Genes: k141_36_7

Genes: k141_123_22, k141_12_36, k141_133_21, k141_133_23, k141_133_22, k141_133_20, k141_117_36, k141_140_28, k141_140_34, k141_36_6, k141_140_30, k141_140_29, k141_154_5, k141_23_22, k141_56_62, k141_0_16, k141_112_29, k141_140_15, k141_165_64, k141_74_57, k141_74_96, k141_140_31, k141_140_32, k141_133_19, k141_36_7, k141_140_33, k141_133_17, k141_133_18